Path2Models BMID000000141210: Toluene degradation
Organism: Fibrobacter succinogenes (strain ATCC 19169 / S85)
1 reaction and 1 gene.
The model assigns no subsystems; reactions are grouped by the KEGG pathway of their KEGG reaction, so a group may be only a fragment of its pathway. Arrows are two-way because the pipeline did not curate directions.

1. Toluene,NADPH:oxogen oxidoreductase (3-hydroxylating), EC 1.14.13.-
   H2O + 3-phenylphenol + NADP(+) <-> H(+) + dioxygen + NADPH + toluene  (intracellular)
   Genes: Fisuc_0201
   KEGG R03562